Benzoate degradation in an organism that the file does not name
Subsystem of halo_metacyc_kegg (Halo-GEM), a genome-scale metabolic model of an organism that the file does not name. It holds 3 reactions and 6 genes.

reaction | equation | compartment | EC | gene rule | PMID
glutaryl-CoA:(acceptor) 2,3-oxidoreductase (non-decarboxylating) | Acceptor + glutaryl-CoA ⇌ Reduced acceptor + (E)-glutaconyl-CoA | system | 1.3.99.32 | TD01GL002195 or TD01GL001317 | -
rxn03896 | ATP + CoA + cyclohexane-1-carboxylate ⇌ AMP + cyclohexane-1-carbonyl-CoA + diphosphate | system | 6.2.1.- | TD01GL001316 or TD01GL002207 or TD01GL000990 | -
phenol hydroxylase | benzene + NADH + oxygen + H+ ⇌ NAD+ + phenol + H2O | system | 1.14.13.- | TD01GL001589 | -